Path2Models BMID000000142388: Valine, leucine and isoleucine degradation
Organism: Chlamydia trachomatis E/Bour
14 reactions and 10 genes.
The model assigns no subsystems; reactions are grouped by the KEGG pathway of their KEGG reaction, so a group may be only a fragment of its pathway. Arrows are two-way because the pipeline did not curate directions.

- H(+) + [Dihydrolipoyllysine-residue (2-methylpropanoyl)transferase] S-(2-methylpropanoyl)dihydrolipoyllysine + Thiamine diphosphate ⇌ 2-Methyl-1-hydroxypropyl-TPP + Enzyme N6-(lipoyl)lysine in the intracellular. R07600 (EC 1.2.4.4), encoded by BOUR_00360.
- 2 H(+) + 3-methyl-2-oxobutanoate + Thiamine diphosphate ⇌ CO(2) + 2-Methyl-1-hydroxypropyl-TPP in the intracellular. R07599 (EC 1.2.4.4), encoded by BOUR_00360.
- 2 H(+) + (S)-3-methyl-2-oxovalerate + Thiamine diphosphate ⇌ CO(2) + 2-Methyl-1-hydroxybutyl-TPP in the intracellular. R07603 (EC 1.2.4.4), encoded by BOUR_00360 or BOUR_00594.
- H(+) + [Dihydrolipoyllysine-residue (2-methylpropanoyl)transferase] S-(2-methylbutanoyl)dihydrolipoyllysine + Thiamine diphosphate ⇌ 2-Methyl-1-hydroxybutyl-TPP + Enzyme N6-(lipoyl)lysine in the intracellular. R07604 (EC 1.2.4.4), encoded by BOUR_00360 or BOUR_00594.
- H(+) + NADH(2-) + Enzyme N6-(lipoyl)lysine ⇌ dihydrolipoylprotein + NAD(+) in the intracellular. enzyme N6-(dihydrolipoyl)lysine:NAD+ oxidoreductase (EC 1.8.1.4), encoded by BOUR_00594 or BOUR_00057 or BOUR_00058 or BOUR_00425 or BOUR_00360 or BOUR_00257 or BOUR_00258 or BOUR_00259.
- dihydrolipoylprotein + 2-methylbutanoyl-CoA ⇌ CoA + [Dihydrolipoyllysine-residue (2-methylpropanoyl)transferase] S-(2-methylbutanoyl)dihydrolipoyllysine in the intracellular. (S)-2-methylbutanoyl-CoA:enzyme N6-(dihydrolipoyl)lysine S-(2-methylbutanoyl)transferase (EC 2.3.1.168), encoded by BOUR_00360 or BOUR_00594.
- H2O + (3R)-beta-leucine zwitterion + NAD(+) ⇌ H(+) + NADH(2-) + NH4(+) + 3-oxo-4-methylpentanoate in the intracellular. (3R)-beta-leucine:NAD+ oxidoreductase(deaminating) (EC 1.4.1.9), encoded by BOUR_00830.
- H(+) + NADH(2-) + NH4(+) + 4-methyl-2-oxopentanoate ⇌ L-leucine zwitterion + H2O + NAD(+) in the intracellular. L-leucine:NAD+ oxidoreductase (deaminating) (EC 1.4.1.9), encoded by BOUR_00830 or MetaCyc_GJU4_822_MONOMER.
- 4-methyl-2-oxopentanoate + L-glutamate ⇌ L-leucine zwitterion + 2-oxoglutarate in the intracellular. L-Leucine:2-oxoglutarate aminotransferase (EC 2.6.1.42, 2.6.1.6, 2.6.1.67), encoded by BOUR_00830.
- 3-methyl-2-oxobutanoate + L-glutamate ⇌ L-valine zwitterion + 2-oxoglutarate in the intracellular. L-Valine:2-oxoglutarate aminotransferase (EC 2.6.1.42, 2.6.1.6), encoded by BOUR_00830.
- 2-oxoglutarate + L-isoleucine zwitterion ⇌ (S)-3-methyl-2-oxovalerate + L-glutamate in the intracellular. L-Isoleucine:2-oxoglutarate aminotransferase (EC 2.6.1.42, 2.6.1.67), encoded by BOUR_00830.
- H(+) + NADH(2-) + NH4(+) + 3-methyl-2-oxobutanoate ⇌ L-valine zwitterion + H2O + NAD(+) in the intracellular. L-Valine:NAD+ oxidoreductase(deaminating) (EC 1.4.1.23, 1.4.1.9), encoded by BOUR_00830.
- H(+) + [Dihydrolipoyllysine-residue (2-methylpropanoyl)transferase] S-(3-methylbutanoyl)dihydrolipoyllysine + Thiamine diphosphate ⇌ 3-Methyl-1-hydroxybutyl-TPP + Enzyme N6-(lipoyl)lysine in the intracellular. R07602 (EC 1.2.4.4), encoded by BOUR_00360.
- 2 H(+) + 4-methyl-2-oxopentanoate + Thiamine diphosphate ⇌ CO(2) + 3-Methyl-1-hydroxybutyl-TPP in the intracellular. R07601 (EC 1.2.4.4), encoded by BOUR_00360.

Genes: BOUR_00594, BOUR_00057, BOUR_00058, BOUR_00425, BOUR_00360, BOUR_00257, BOUR_00258, BOUR_00259, BOUR_00830, MetaCyc_GJU4_822_MONOMER